One subsystem of Lactobacillus johnsonii strain BS15 (Tjmoutinho/Lactobacillus), a genome-scale metabolic model of Lactobacillus johnsonii: 3 reactions and 1 gene.
The model file names no subsystems; reactions are grouped by the subsystem or pathway that their identifiers have in BiGG, VMH, KEGG or MetaCyc, so a group may be only a fragment of its pathway.

reaction | equation | compartment | EC | gene rule | PMID
4-hydroxy-5-phenyltetrahydro-1,3-oxazin-2-one:NAD+ oxidoreductase | NAD + 4-Hydroxy-5-phenyltetrahydro-1,3-oxazin-2-one ⇌ NADH + H+ + 5-Phenyl-1,3-oxazinane-2,4-dione | cytosol | 1.1.1.1 | 33959_._180_._peg_._938 | -
alcophosphamide:NAD+ oxidoreductase | NADH + H+ + Aldophosphamide ⇌ NAD + Alcophosphamide | cytosol | 1.1.1.1 | 33959_._180_._peg_._938 | -
2-phenyl-1,3-propanediol monocarbamate:NAD+ oxidoreductase | NAD + 2-Phenyl-1,3-propanediol monocarbamate ⇌ NADH + H+ + 3-Carbamoyl-2-phenylpropionaldehyde | cytosol | 1.1.1.1 | 33959_._180_._peg_._938 | -

Subsystem: Drug metabolism - cytochrome P450